997 (emmaatlls/git_repository_emma): Lysine metabolism
Organism: an organism or community that the file does not name
15 reactions and 15 genes.
The model file names no subsystems; reactions are grouped by the subsystem or pathway that their identifiers have in BiGG, VMH, KEGG or MetaCyc, so a group may be only a fragment of its pathway.

1. D Amino acid dehydrogenase
   FAD + H2O + D-Lysine → 6-Amino-2-oxohexanoate + FADH2 + Ammonium  (cytosol)
   Genes: HOBPFJ_01983 or HOBPFJ_03639

2. PPD2CSPp spontaneous cyclization reaction
   6-Amino-2-oxohexanoate → Delta1-Piperideine-2-carboxylate + H2O  (cytosol)
   Genes: none (spontaneous)

3. L PipecolateNADP 2 oxidoreductase, EC 1.5.1.1, 1.5.1.21, 1.5.1.25
   Delta1-Piperideine-2-carboxylate + H+ + NADPH → L-pipecolic acid; piperidine-2-carboxylic acid + NADP+  (cytosol)
   Genes: HOBPFJ_00718

4. L Pipecolateoxygen 1 6 oxidoreductase, EC 1.5.3.7
   L-pipecolic acid; piperidine-2-carboxylic acid + O2 → Hydrogen peroxide + H+ + 2,3,4,5-Tetrahydropyridine-2-carboxylate  (cytosol)
   Genes: HOBPFJ_04354

5. AAPSAS, EC 1.2.1.31, 1.4.1.18
   H2O + H+ + 2,3,4,5-Tetrahydropyridine-2-carboxylate ⇌ L 2 Aminoadipate 6 semialdehyde  (cytosol)
   Genes: none (spontaneous)

6. L-aminoadipate-semialdehyde dehydrogenase (NADH), EC 1.2.1.31
   L 2 Aminoadipate 6 semialdehyde + H2O + NAD+ → L 2 Aminoadipate + 2 H+ + NADH  (cytosol)
   Genes: HOBPFJ_04353

7. 2 aminoadipate transaminase, EC 2.6.1.39
   2 Oxoadipate + L-Glutamate ⇌ L 2 Aminoadipate + 2-Oxoglutarate  (cytosol)
   Genes: HOBPFJ_02298 or HOBPFJ_02888

8. 5-aminopentanoate:2-oxoglutarate aminotransferase, EC 2.6.1.48
   5-Aminopentanoate + 2-Oxoglutarate ⇌ L-Glutamate + 5-Oxopentanoate  (cytosol)
   Genes: HOBPFJ_02260 or HOBPFJ_03998

9. Glutarate-semialdehyde:NAD+ oxidoreductase, EC 1.2.1.20
   H2O + NAD+ + 5-Oxopentanoate ⇌ Glutarate + 2 H+ + NADH  (cytosol)
   Genes: HOBPFJ_03997

10. Glutaryl-CoA synthetase, EC 6.2.1.6
   ATP + CoA + Glutarate → ADP + Glutaryl-CoA mitochondria + Phosphate  (cytosol)

11. Glutaryl CoAdihydrolipoamide S succinyltransferase, EC 2.3.1.61
   S-Glutaryldihydrolipoamide + CoA ⇌ Dihydrolipoamide + Glutaryl-CoA mitochondria  (cytosol)
   Genes: HOBPFJ_05572

12. Glutaryl-CoA dehydrogenase (citosol), EC 1.3.8.6, 1.3.99.7
   FAD + Glutaryl-CoA mitochondria + H+ → Crotonoyl-CoA + CO2 + FADH2  (cytosol)
   Genes: HOBPFJ_03933

13. Lysine oxygenase, EC 1.13.12.2
   L-Lysine + O2 → 5-Aminopentanamide + CO2 + H2O + H+  (cytosol)
   Genes: HOBPFJ_03272

14. 5 aminopentanamide amidohydrolase
   5-Aminopentanamide + H2O + H+ → 5-Aminopentanoate + Ammonium  (cytosol)
   Genes: HOBPFJ_03273

15. 2 Oxoadipatelipoamde 2 oxidoreductase decarboxylating and acceptor succinylating, EC 1.2.4.2
   2 Oxoadipate + H+ + Lipoamide → S-Glutaryldihydrolipoamide + CO2  (cytosol)
   Genes: HOBPFJ_05573